Glycine and Serine Metabolism in an organism or community that the file does not name
Subsystem of Mergem of iABA974 (mergem v1.1.0) (AzizBenA/iABA974_SoF1_GEM), a genome-scale metabolic model of an organism or community that the file does not name. It holds 12 reactions and 16 genes.
The model file names no subsystems; reactions are grouped by the subsystem or pathway that their identifiers have in BiGG, VMH, KEGG or MetaCyc, so a group may be only a fragment of its pathway.

- L-Alanine + Glyoxylate <=> Glycine + Pyruvate in the cytosol. Alanine glyoxylate aminotransferase  irreversible (EC 2.6.1.44), encoded by AAFOLC_20155.
- L-Serine + 5,6,7,8-Tetrahydrofolate <=> Glycine + H2O + 5,10-Methylenetetrahydrofolate in the cytosol. Glycine hydroxymethyltransferase, reversible (EC 2.1.2.1), encoded by AAFOLC_15865.
- (S)-2-Hydroxyglutarate + Nicotinamide adenine dinucleotide <=> 2-Oxoglutarate + H+ + Nicotinamide adenine dinucleotide - reduced in the cytosol. (S)-alpha-hydroxyglutarate dehydrogenase (EC 1.1.1.272, 1.1.1.399), encoded by AAFOLC_17770.
- Nicotinamide adenine dinucleotide phosphate + D-Serine <=> 2-Aminomalonate semialdehyde + H+ + Nicotinamide adenine dinucleotide phosphate - reduced in the cytosol. D-serine dehydrogenase, encoded by AAFOLC_09245.
- Nicotinamide adenine dinucleotide phosphate + L-Serine <=> 2-Aminomalonate semialdehyde + H+ + Nicotinamide adenine dinucleotide phosphate - reduced in the cytosol. L-serine dehydrogenase (EC 1.1.1.276), encoded by AAFOLC_09245.
- L-Aspartate 4-semialdehyde + H+ + Nicotinamide adenine dinucleotide - reduced => L-Homoserine + Nicotinamide adenine dinucleotide in the cytosol. Homoserine dehydrogenase  NADH   irreversible (EC 1.1.1.3), encoded by AAFOLC_14090.
- 3-Phospho-D-glycerate + Nicotinamide adenine dinucleotide => 3-Phosphohydroxypyruvate + H+ + Nicotinamide adenine dinucleotide - reduced in the cytosol. Phosphoglycerate dehydrogenase (EC 1.1.1.95), encoded by AAFOLC_00675 or AAFOLC_05560 or AAFOLC_06975 or AAFOLC_17770.
- 3-Phosphohydroxypyruvate + L-Glutamate => 2-Oxoglutarate + O-Phospho-L-serine in the cytosol. Phosphoserine transaminase (EC 2.6.1.52), encoded by AAFOLC_00670.
- H2O + O-Phospho-L-serine => Phosphate + L-Serine in the cytosol. Phosphoserine phosphatase (L-serine) (EC 3.1.3.3), encoded by AAFOLC_13755.
- L-Serine => Ammonium + Pyruvate in the cytosol. L-serine deaminase (EC 4.3.1.15, 4.3.1.17, 4.3.1.19), encoded by AAFOLC_15530 or AAFOLC_16085.
- H2O + O2 + Sarcosine => Formaldehyde + Glycine + Hydrogen peroxide in the cytosol. Sarcosine oxidase (EC 1.5.3.1), encoded by AAFOLC_08460 and AAFOLC_08470.
- Nicotinamide adenine dinucleotide + L-Threonine => L-2-Amino-3-oxobutanoate + H+ + Nicotinamide adenine dinucleotide - reduced in the cytosol. L-threonine dehydrogenase (EC 1.1.1.103), encoded by AAFOLC_10300 or AAFOLC_19960.

Genes: AAFOLC_20155, AAFOLC_17770, AAFOLC_09245, AAFOLC_15865, AAFOLC_14090, AAFOLC_00675, AAFOLC_05560, AAFOLC_06975, AAFOLC_00670, AAFOLC_13755, AAFOLC_08460, AAFOLC_08470, AAFOLC_15530, AAFOLC_16085, AAFOLC_10300, AAFOLC_19960